Generated by homology with MetaCyc database (JunGeng/Microbiota-D3): guanosine ribonucleotides de novo biosynthesis
Organism: Blautia hansenii DSM 20583
4 reactions and 4 genes.

1. IMP dehydrogenase;inosine-5'-monophosphate dehydrogenase;inosine 5'-monophosphate dehydrogenase, EC 1.1.1.205
   IMP + NAD+ + H2O <-> NADH + H+ + XMP  (system)
   Genes: guaB

2. GMP synthase;xanthosine-5'-phosphate:L-glutamine amido-ligase (AMP-forming), EC 6.3.5.2
   ATP + L-glutamine + H2O + XMP -> AMP + L-glutamate + GMP + diphosphate + 2 H+  (system)
   Genes: guaA or guaA

3. GMP kinase;guanylate kinase, EC 2.7.4.8
   ATP + GMP <-> ADP + GDP  (system)
   Genes: gmk

4. GDP kinase, EC 2.7.4.6
   ATP + GDP -> ADP + GTP  (system)
   Genes: CGC63_RS12690

Genes: guaB, gmk, guaA, CGC63_RS12690